Generated by homology with MetaCyc database (JunGeng/Microbiota-D3): folate transformations I
Organism: an organism or community that the file does not name
6 reactions and 5 genes.

1. cob(I)alamin-dependent methionine synthase, EC 2.1.1.13
   5-METHYL-THF-GLU-N + L-homocysteine => L-methionine + H4PteGlun  (system)
   Genes: WP_012742294.1

2. serine hydroxymethyltransferase;5,10-methylenetetrahydrofolate:glycine hydroxymethyltransferase, EC 2.1.2.1
   L-serine + H4PteGlun <=> glycine + (-)CH2H4folate + H2O  (system)
   Genes: WP_012741982.1

3. 5,10-methylenetetrahydrofolate reductase;methylene tetrahydrofolate reductase, EC 1.5.1.20
   (-)CH2H4folate + NADH + H+ => 5-METHYL-THF-GLU-N + NAD+  (system)
   Genes: WP_012743035.1

4. NADP-dependent methylene tetrahydrofolate dehydrogenase;NADP+-dependent methylenetetrahydrofolate dehydrogenase;NADP-dependent methylenetetrahydrofolate dehydrogenase;5,10-methylenetetrahydrofolate:NADP+ oxidoreductase, EC 1.5.1.5
   (-)CH2H4folate + NADP+ <=> 5-10-METHENYL-THF-GLU-N + NADPH  (system)
   Genes: WP_012742796.1

5. methenyl tetrahydrofolate cyclohydrolase;methenyltetrahydrofolate cyclohydrolase;5,10-methenyltetrahydrofolate 5-hydrolase (decyclizing);5,10-methenyl-tetrahydropteroyl-[gamma-Glu] 5-hydrolase (decyclizing), EC 3.5.4.9
   5-10-METHENYL-THF-GLU-N + H2O <=> FORMYL-THF-GLU-N + H+  (system)
   Genes: WP_012742796.1

6. formate--tetrahydrofolate ligase;formate:tetrahydrofolate ligase;formyltetrahydrofolate synthetase;formate:tetrahydropteroylpolyglutamate ligase;formate-tetrahydrofolate ligase, EC 6.3.4.3
   ATP + formate + H4PteGlun <=> ADP + FORMYL-THF-GLU-N + phosphate  (system)
   Genes: WP_012742797.1